A KEGG organism pathway
Organism: Amycolatopsis nalaikhensis (Prokaryotes > Bacteria > Actinomycetota > Amycolatopsis)
The steps and any description are KEGG's general ones. This genome's genes are matched to them by orthology.
Only part of this genome's gene assignments is listed here. (part 1 of 5)

[Reaction sequence 1 (genes listed for only part of it)]
(1) Palmitoyl-CoA <=> trans-Hexadec-2-enoyl-CoA. Palmitoyl-CoA + FAD <=> trans-Hexadec-2-enoyl-CoA + FADH2 (R01279, EC 1.3.3.6, 1.3.8.7). Catalysed by acyl-CoA oxidase: QP939_22150; acyl-CoA dehydrogenase: QP939_20770, QP939_23095.
(2) trans-Hexadec-2-enoyl-CoA <=> (S)-3-Hydroxyhexadecanoyl-CoA. (S)-3-Hydroxyhexadecanoyl-CoA <=> trans-Hexadec-2-enoyl-CoA + H2O (R04738, EC 4.2.1.17). Catalysed by 3-hydroxyacyl-CoA dehydrogenase / enoyl-CoA hydratase / 3-hydroxybutyryl-CoA epimerase: QP939_23170.
(3) (S)-3-Hydroxyhexadecanoyl-CoA <=> 3-Oxopalmitoyl-CoA. (S)-3-Hydroxyhexadecanoyl-CoA + NAD+ <=> 3-Oxopalmitoyl-CoA + NADH + H+ (R04737, EC 1.1.1.35). Catalysed by 3-hydroxyacyl-CoA dehydrogenase / enoyl-CoA hydratase / 3-hydroxybutyryl-CoA epimerase: QP939_23170.
(4) 3-Oxopalmitoyl-CoA <=> Tetradecanoyl-CoA + Acetyl-CoA. Reaction R03991.
(5) Tetradecanoyl-CoA <=> trans-Tetradec-2-enoyl-CoA. Tetradecanoyl-CoA + FAD <=> trans-Tetradec-2-enoyl-CoA + FADH2 (R03990, EC 1.3.3.6, 1.3.8.7). Catalysed by acyl-CoA oxidase: QP939_22150; acyl-CoA dehydrogenase: QP939_20770, QP939_23095.
(6) trans-Tetradec-2-enoyl-CoA <=> (S)-3-Hydroxytetradecanoyl-CoA. (S)-3-Hydroxytetradecanoyl-CoA <=> trans-Tetradec-2-enoyl-CoA + H2O (R04740, EC 4.2.1.17). Catalysed by 3-hydroxyacyl-CoA dehydrogenase / enoyl-CoA hydratase / 3-hydroxybutyryl-CoA epimerase: QP939_23170.
(7) (S)-3-Hydroxytetradecanoyl-CoA <=> 3-Oxotetradecanoyl-CoA. (S)-3-Hydroxytetradecanoyl-CoA + NAD+ <=> 3-Oxotetradecanoyl-CoA + NADH (R04739, EC 1.1.1.35). Catalysed by 3-hydroxyacyl-CoA dehydrogenase / enoyl-CoA hydratase / 3-hydroxybutyryl-CoA epimerase: QP939_23170.
(8) 3-Oxotetradecanoyl-CoA <=> Lauroyl-CoA + Acetyl-CoA. Reaction R03858.
(9) Lauroyl-CoA <=> 2-trans-Dodecenoyl-CoA. Lauroyl-CoA + FAD <=> 2-trans-Dodecenoyl-CoA + FADH2 (R03857, EC 1.3.3.6, 1.3.8.7). Catalysed by acyl-CoA oxidase: QP939_22150; acyl-CoA dehydrogenase: QP939_20770, QP939_23095.
(10) 2-trans-Dodecenoyl-CoA <=> (S)-3-Hydroxydodecanoyl-CoA. (S)-3-Hydroxydodecanoyl-CoA <=> 2-trans-Dodecenoyl-CoA + H2O (R04170, EC 4.2.1.17). Catalysed by 3-hydroxyacyl-CoA dehydrogenase / enoyl-CoA hydratase / 3-hydroxybutyryl-CoA epimerase: QP939_23170.
(11) (S)-3-Hydroxydodecanoyl-CoA <=> 3-Oxododecanoyl-CoA. (S)-3-Hydroxydodecanoyl-CoA + NAD+ <=> 3-Oxododecanoyl-CoA + NADH + H+ (R04741, EC 1.1.1.35). Catalysed by 3-hydroxyacyl-CoA dehydrogenase / enoyl-CoA hydratase / 3-hydroxybutyryl-CoA epimerase: QP939_23170.
(12) 3-Oxododecanoyl-CoA <=> Decanoyl-CoA + Acetyl-CoA. Reaction R04742.
(13) Decanoyl-CoA <=> trans-Dec-2-enoyl-CoA. Decanoyl-CoA + FAD <=> trans-Dec-2-enoyl-CoA + FADH2 (R04754, EC 1.3.3.6, 1.3.8.7). Catalysed by acyl-CoA oxidase: QP939_22150; acyl-CoA dehydrogenase: QP939_20770, QP939_23095.
(14) trans-Dec-2-enoyl-CoA <=> (S)-Hydroxydecanoyl-CoA. (S)-Hydroxydecanoyl-CoA <=> trans-Dec-2-enoyl-CoA + H2O (R04744, EC 4.2.1.17). Catalysed by 3-hydroxyacyl-CoA dehydrogenase / enoyl-CoA hydratase / 3-hydroxybutyryl-CoA epimerase: QP939_23170.
(15) (S)-Hydroxydecanoyl-CoA <=> 3-Oxodecanoyl-CoA. Reaction R04743.
(16) 3-Oxodecanoyl-CoA <=> Octanoyl-CoA + Acetyl-CoA. Reaction R03778.
(17) Octanoyl-CoA <=> trans-Oct-2-enoyl-CoA. Octanoyl-CoA + FAD <=> trans-Oct-2-enoyl-CoA + FADH2 (R03777, EC 1.3.3.6, 1.3.8.7). Catalysed by acyl-CoA oxidase: QP939_22150; acyl-CoA dehydrogenase: QP939_20770, QP939_23095.
(18) trans-Oct-2-enoyl-CoA <=> (S)-3-Hydroxyoctanoyl-CoA. (S)-3-Hydroxyoctanoyl-CoA <=> trans-Oct-2-enoyl-CoA + H2O (R04746, EC 4.2.1.17). Catalysed by 3-hydroxyacyl-CoA dehydrogenase / enoyl-CoA hydratase / 3-hydroxybutyryl-CoA epimerase: QP939_23170.
(19) (S)-3-Hydroxyoctanoyl-CoA <=> 3-Oxooctanoyl-CoA. (S)-3-Hydroxyoctanoyl-CoA + NAD+ <=> 3-Oxooctanoyl-CoA + NADH + H+ (R04745, EC 1.1.1.35). Catalysed by 3-hydroxyacyl-CoA dehydrogenase / enoyl-CoA hydratase / 3-hydroxybutyryl-CoA epimerase: QP939_23170.
(20) 3-Oxooctanoyl-CoA <=> Hexanoyl-CoA + Acetyl-CoA. Reaction R04747.
(21) Hexanoyl-CoA <=> trans-Hex-2-enoyl-CoA. Hexanoyl-CoA + FAD <=> trans-Hex-2-enoyl-CoA + FADH2 (R04751, EC 1.3.3.6, 1.3.8.7). Catalysed by acyl-CoA oxidase: QP939_22150; acyl-CoA dehydrogenase: QP939_20770, QP939_23095.
(22) trans-Hex-2-enoyl-CoA <=> (S)-Hydroxyhexanoyl-CoA. (S)-Hydroxyhexanoyl-CoA <=> trans-Hex-2-enoyl-CoA + H2O (R04749, EC 4.2.1.17). Catalysed by 3-hydroxyacyl-CoA dehydrogenase / enoyl-CoA hydratase / 3-hydroxybutyryl-CoA epimerase: QP939_23170.
(23) (S)-Hydroxyhexanoyl-CoA <=> 3-Oxohexanoyl-CoA. (S)-Hydroxyhexanoyl-CoA + NAD+ <=> 3-Oxohexanoyl-CoA + NADH + H+ (R04748, EC 1.1.1.35). Catalysed by 3-hydroxyacyl-CoA dehydrogenase / enoyl-CoA hydratase / 3-hydroxybutyryl-CoA epimerase: QP939_23170.
(24) 3-Oxohexanoyl-CoA <=> Butanoyl-CoA + Acetyl-CoA. Reaction R01177.
(25) Butanoyl-CoA <=> Crotonoyl-CoA. Butanoyl-CoA + FAD <=> FADH2 + Crotonoyl-CoA (R01175, EC 1.3.3.6, 1.3.8.7). Catalysed by acyl-CoA oxidase: QP939_22150; acyl-CoA dehydrogenase: QP939_20770, QP939_23095.
(26) Crotonoyl-CoA <=> (S)-3-Hydroxybutanoyl-CoA. (S)-3-Hydroxybutanoyl-CoA <=> Crotonoyl-CoA + H2O (R03026, EC 4.2.1.17). Catalysed by 3-hydroxyacyl-CoA dehydrogenase / enoyl-CoA hydratase / 3-hydroxybutyryl-CoA epimerase: QP939_23170.
(27) (S)-3-Hydroxybutanoyl-CoA <=> Acetoacetyl-CoA. (S)-3-Hydroxybutanoyl-CoA + NAD+ <=> Acetoacetyl-CoA + NADH + H+ (R01975, EC 1.1.1.35). Catalysed by 3-hydroxyacyl-CoA dehydrogenase / enoyl-CoA hydratase / 3-hydroxybutyryl-CoA epimerase: QP939_23170.
(28) Acetoacetyl-CoA <=> Acetyl-CoA. Reaction R00238.

[Reaction sequence 2 (genes listed for only part of it)]
(1) 5-Phospho-alpha-D-ribose 1-diphosphate + L-Glutamine <=> 5-Phosphoribosylamine. 5-Phosphoribosylamine + Diphosphate + L-Glutamate <=> L-Glutamine + 5-Phospho-alpha-D-ribose 1-diphosphate + H2O (R01072, EC 2.4.2.14). Catalysed by amidophosphoribosyltransferase: purF (QP939_15500).
(2) 5-Phosphoribosylamine <=> 5'-Phosphoribosylglycinamide. ATP + 5-Phosphoribosylamine + Glycine <=> ADP + Orthophosphate + 5'-Phosphoribosylglycinamide (R04144, EC 6.3.4.13). Catalysed by phosphoribosylamine---glycine ligase: purD (QP939_15175).
(3) 5'-Phosphoribosylglycinamide <=> 5'-Phosphoribosyl-N-formylglycinamide. 10-Formyltetrahydrofolate + 5'-Phosphoribosylglycinamide <=> Tetrahydrofolate + 5'-Phosphoribosyl-N-formylglycinamide (R04325, EC 2.1.2.2). Catalysed by phosphoribosylglycinamide formyltransferase 1: purN (QP939_08580).
(4) 5'-Phosphoribosyl-N-formylglycinamide <=> 2-(Formamido)-N1-(5'-phosphoribosyl)acetamidine. ATP + 5'-Phosphoribosyl-N-formylglycinamide + L-Glutamine + H2O <=> ADP + Orthophosphate + 2-(Formamido)-N1-(5'-phosphoribosyl)acetamidine + L-Glutamate (R04463, EC 6.3.5.3). Catalysed by phosphoribosylformylglycinamidine synthase subunit PurS: purS (QP939_15400); phosphoribosylformylglycinamidine synthase subunit PurQ / glutaminase: purQ (QP939_15405); phosphoribosylformylglycinamidine synthase subunit PurL: purL (QP939_15430).
(5) 2-(Formamido)-N1-(5'-phosphoribosyl)acetamidine <=> Aminoimidazole ribotide. ATP + 2-(Formamido)-N1-(5'-phosphoribosyl)acetamidine <=> ADP + Orthophosphate + Aminoimidazole ribotide (R04208, EC 6.3.3.1). Catalysed by phosphoribosylformylglycinamidine cyclo-ligase: purM (QP939_15505).
(6) Aminoimidazole ribotide <=> 5-Carboxyamino-1-(5-phospho-D-ribosyl)imidazole. ATP + Aminoimidazole ribotide + HCO3- <=> ADP + Orthophosphate + 5-Carboxyamino-1-(5-phospho-D-ribosyl)imidazole (R07404, EC 6.3.4.18). Catalysed by 5-(carboxyamino)imidazole ribonucleotide synthase: QP939_07630.
(7) 5-Carboxyamino-1-(5-phospho-D-ribosyl)imidazole <=> 1-(5-Phospho-D-ribosyl)-5-amino-4-imidazolecarboxylate (R07405, EC 5.4.99.18). Catalysed by 5-(carboxyamino)imidazole ribonucleotide mutase: purE (QP939_07625).
(8) 1-(5-Phospho-D-ribosyl)-5-amino-4-imidazolecarboxylate <=> 1-(5'-Phosphoribosyl)-5-amino-4-(N-succinocarboxamide)-imidazole. Reaction R04591.
(9) 1-(5'-Phosphoribosyl)-5-amino-4-(N-succinocarboxamide)-imidazole <=> 1-(5'-Phosphoribosyl)-5-amino-4-imidazolecarboxamide. 1-(5'-Phosphoribosyl)-5-amino-4-(N-succinocarboxamide)-imidazole <=> Fumarate + 1-(5'-Phosphoribosyl)-5-amino-4-imidazolecarboxamide (R04559, EC 4.3.2.2). Catalysed by adenylosuccinate lyase: purB (QP939_15315).
(10) 1-(5'-Phosphoribosyl)-5-amino-4-imidazolecarboxamide <=> 1-(5'-Phosphoribosyl)-5-formamido-4-imidazolecarboxamide. 10-Formyltetrahydrofolate + 1-(5'-Phosphoribosyl)-5-amino-4-imidazolecarboxamide <=> Tetrahydrofolate + 1-(5'-Phosphoribosyl)-5-formamido-4-imidazolecarboxamide (R04560, EC 2.1.2.3). Catalysed by phosphoribosylaminoimidazolecarboxamide formyltransferase / IMP cyclohydrolase: purH (QP939_08575).
(11) 1-(5'-Phosphoribosyl)-5-formamido-4-imidazolecarboxamide <=> IMP. IMP + H2O <=> 1-(5'-Phosphoribosyl)-5-formamido-4-imidazolecarboxamide (R01127, EC 3.5.4.10). Catalysed by phosphoribosylaminoimidazolecarboxamide formyltransferase / IMP cyclohydrolase: purH.

[Reaction sequence 3 (genes listed for only part of it)]
(1) Pyruvate <=> (S)-2-Acetolactate. (S)-2-Acetolactate + CO2 <=> 2 Pyruvate (R00226, EC 2.2.1.6). Catalysed by acetolactate synthase I/II/III large subunit: QP939_15000; acetolactate synthase I/III small subunit: ilvN (QP939_02410).
(2) (S)-2-Acetolactate <=> 3-Hydroxy-3-methyl-2-oxobutanoic acid (R05071, EC 1.1.1.86). Catalysed by ketol-acid reductoisomerase: ilvC (QP939_02405), ilvC (QP939_15010).
(3) 3-Hydroxy-3-methyl-2-oxobutanoic acid => (R)-2,3-Dihydroxy-3-methylbutanoate. (R)-2,3-Dihydroxy-3-methylbutanoate + NADP+ <=> 3-Hydroxy-3-methyl-2-oxobutanoic acid + NADPH + H+ (R04440, EC 1.1.1.86). Catalysed by ketol-acid reductoisomerase: ilvC.
  Alternative to steps 2-3: (S)-2-Acetolactate => (R)-2,3-Dihydroxy-3-methylbutanoate. (R)-2,3-Dihydroxy-3-methylbutanoate + NADP+ <=> (S)-2-Acetolactate + NADPH + H+ (R04439, EC 1.1.1.86). Catalysed by ketol-acid reductoisomerase: ilvC.
(4) (R)-2,3-Dihydroxy-3-methylbutanoate <=> 3-Methyl-2-oxobutanoic acid. (R)-2,3-Dihydroxy-3-methylbutanoate <=> 3-Methyl-2-oxobutanoic acid + H2O (R04441, EC 4.2.1.9). Catalysed by dihydroxy-acid dehydratase: ilvD (QP939_02425), ilvD (QP939_25485), ilvD (QP939_46370).
(5) 3-Methyl-2-oxobutanoic acid <=> L-Valine. Reaction R01214.
(6) New starting compound: 2-Oxobutanoate <=> (S)-2-Aceto-2-hydroxybutanoate. Pyruvate + 2-Oxobutanoate <=> (S)-2-Aceto-2-hydroxybutanoate + CO2 (R08648, EC 2.2.1.6). Catalysed by acetolactate synthase I/II/III large subunit: QP939_15000; acetolactate synthase I/III small subunit: ilvN.
(7) (S)-2-Aceto-2-hydroxybutanoate <=> (R)-3-Hydroxy-3-methyl-2-oxopentanoate (R05069, EC 1.1.1.86). Catalysed by ketol-acid reductoisomerase: ilvC.
(8) (R)-3-Hydroxy-3-methyl-2-oxopentanoate => (R)-2,3-Dihydroxy-3-methylpentanoate. (R)-2,3-Dihydroxy-3-methylpentanoate + NADP+ <=> (R)-3-Hydroxy-3-methyl-2-oxopentanoate + NADPH + H+ (R05068, EC 1.1.1.86). Catalysed by ketol-acid reductoisomerase: ilvC.
(9) (R)-2,3-Dihydroxy-3-methylpentanoate <=> (S)-3-Methyl-2-oxopentanoic acid. (R)-2,3-Dihydroxy-3-methylpentanoate <=> (S)-3-Methyl-2-oxopentanoic acid + H2O (R05070, EC 4.2.1.9). Catalysed by dihydroxy-acid dehydratase: ilvD.
(10) (S)-3-Methyl-2-oxopentanoic acid <=> L-Isoleucine. Reaction R02199.

[Reaction sequence 4 (genes listed for only part of it)]
(1) alpha-D-Glucose <=> alpha-D-Glucose 6-phosphate. Reaction R01786 or R02189 or R09085.
(2) alpha-D-Glucose 6-phosphate <=> D-Fructose 6-phosphate (R13199, EC 5.3.1.9). Catalysed by glucose-6-phosphate isomerase: QP939_48310.
(3) D-Fructose 6-phosphate <=> D-Fructose 1,6-bisphosphate. Reaction R00756 or R05805.
(4) D-Fructose 1,6-bisphosphate <=> Glycerone phosphate + D-Glyceraldehyde 3-phosphate (R01068, EC 4.1.2.13). Catalysed by fructose-bisphosphate aldolase, class II: fbaA (QP939_14965); fructose-bisphosphate aldolase, class I: QP939_33980.
(5) Glycerone phosphate <=> D-Glyceraldehyde 3-phosphate. D-Glyceraldehyde 3-phosphate <=> Glycerone phosphate (R01015, EC 5.3.1.1). Catalysed by triosephosphate isomerase (TIM): tpiA (QP939_48365).
(6) D-Glyceraldehyde 3-phosphate <=> 3-Phospho-D-glyceroyl phosphate. D-Glyceraldehyde 3-phosphate + Orthophosphate + NAD+ <=> 3-Phospho-D-glyceroyl phosphate + NADH + H+ (R01061, EC 1.2.1.12). Catalysed by glyceraldehyde 3-phosphate dehydrogenase (phosphorylating): gap (QP939_34425), gap (QP939_48375).
(7) 3-Phospho-D-glyceroyl phosphate <=> 3-Phospho-D-glycerate. Reaction R01512.
(8) 3-Phospho-D-glycerate <=> 2-Phospho-D-glycerate. 2-Phospho-D-glycerate <=> 3-Phospho-D-glycerate (R01518, EC 5.4.2.11). Catalysed by 2,3-bisphosphoglycerate-dependent phosphoglycerate mutase: QP939_20695.
(9) 2-Phospho-D-glycerate <=> Phosphoenolpyruvate. 2-Phospho-D-glycerate <=> Phosphoenolpyruvate + H2O (R00658, EC 4.2.1.11). Catalysed by enolase 1/2/3: eno (QP939_11190), eno (QP939_21600), eno (QP939_30510).
(10) Phosphoenolpyruvate <=> Pyruvate. ATP + Pyruvate <=> ADP + Phosphoenolpyruvate (R00200, EC 2.7.1.40). Catalysed by pyruvate kinase: pyk (QP939_50105).

[Reaction sequence 5 (genes listed for only part of it)]
(1) L-Aspartate <=> 4-Phospho-L-aspartate. Reaction R00480.
(2) 4-Phospho-L-aspartate <=> L-Aspartate 4-semialdehyde. Reaction R02291.
(3) L-Aspartate 4-semialdehyde <=> (2S,4S)-4-Hydroxy-2,3,4,5-tetrahydrodipicolinate. Reaction R10147.
(4) (2S,4S)-4-Hydroxy-2,3,4,5-tetrahydrodipicolinate <=> 2,3,4,5-Tetrahydrodipicolinate. 2,3,4,5-Tetrahydrodipicolinate + NAD+ + H2O <=> (2S,4S)-4-Hydroxy-2,3,4,5-tetrahydrodipicolinate + NADH + H+ (R04198, EC 1.17.1.8). Catalysed by 4-hydroxy-tetrahydrodipicolinate reductase: dapB (QP939_30995). Alternatively: 2,3,4,5-Tetrahydrodipicolinate + NADP+ + H2O <=> (2S,4S)-4-Hydroxy-2,3,4,5-tetrahydrodipicolinate + NADPH + H+ (R04199, EC 1.17.1.8). Catalysed by 4-hydroxy-tetrahydrodipicolinate reductase: dapB.
(5) 2,3,4,5-Tetrahydrodipicolinate <=> N-Succinyl-2-L-amino-6-oxoheptanedioate. Succinyl-CoA + 2,3,4,5-Tetrahydrodipicolinate + H2O <=> CoA + N-Succinyl-2-L-amino-6-oxoheptanedioate (R04365, EC 2.3.1.117). Catalysed by 2,3,4,5-tetrahydropyridine-2,6-dicarboxylate N-succinyltransferase: dapD (QP939_07390).
(6) N-Succinyl-2-L-amino-6-oxoheptanedioate <=> N-Succinyl-LL-2,6-diaminoheptanedioate. N-Succinyl-LL-2,6-diaminoheptanedioate + 2-Oxoglutarate <=> N-Succinyl-2-L-amino-6-oxoheptanedioate + L-Glutamate (R04475, EC 2.6.1.17). Catalysed by N-succinyldiaminopimelate aminotransferase: QP939_10340.
(7) N-Succinyl-LL-2,6-diaminoheptanedioate <=> LL-2,6-Diaminoheptanedioate. N-Succinyl-LL-2,6-diaminoheptanedioate + H2O <=> Succinate + LL-2,6-Diaminoheptanedioate (R02734, EC 3.5.1.18). Catalysed by succinyl-diaminopimelate desuccinylase: dapE (QP939_07380).
(8) LL-2,6-Diaminoheptanedioate <=> meso-2,6-Diaminoheptanedioate (R02735, EC 5.1.1.7). Catalysed by diaminopimelate epimerase: dapF (QP939_50545).
(9) meso-2,6-Diaminoheptanedioate <=> L-Lysine. meso-2,6-Diaminoheptanedioate <=> L-Lysine + CO2 (R00451, EC 4.1.1.20). Catalysed by diaminopimelate decarboxylase: QP939_37695.

[Reaction sequence 6 (genes listed for only part of it)]
(1) L-Glutamate <=> L-Glutamyl-tRNA(Glu). tRNA(Glu) + L-Glutamate + ATP <=> L-Glutamyl-tRNA(Glu) + Diphosphate + AMP (R05578, EC 6.1.1.17). Catalysed by glutamyl-tRNA synthetase: gltX (QP939_02340).
(2) L-Glutamyl-tRNA(Glu) <=> (S)-4-Amino-5-oxopentanoate. Reaction R04109.
(3) (S)-4-Amino-5-oxopentanoate <=> 5-Aminolevulinate. Reaction R02272.
(4) 5-Aminolevulinate <=> Porphobilinogen. 2 5-Aminolevulinate <=> Porphobilinogen + 2 H2O (R00036, EC 4.2.1.24). Catalysed by porphobilinogen synthase: hemB (QP939_09995).
(5) Porphobilinogen <=> Hydroxymethylbilane. 4 Porphobilinogen + H2O <=> Hydroxymethylbilane + 4 Ammonia (R00084, EC 2.5.1.61). Catalysed by hydroxymethylbilane synthase: hemC (QP939_10015).
(6) Hydroxymethylbilane <=> Uroporphyrinogen III. Reaction R03165.
(7) Uroporphyrinogen III <=> Coproporphyrinogen III. Uroporphyrinogen III <=> Coproporphyrinogen III + 4 CO2 (R03197, EC 4.1.1.37). Catalysed by uroporphyrinogen decarboxylase: hemE (QP939_49140).
(8) Coproporphyrinogen III <=> Protoporphyrinogen IX. Coproporphyrinogen III + Oxygen <=> Protoporphyrinogen IX + 2 CO2 + 2 H2O (R03220, EC 1.3.3.3). Catalysed by coproporphyrinogen III oxidase: hemF (QP939_48420).
(9) Protoporphyrinogen IX <=> Protoporphyrin. Protoporphyrinogen IX + 3 Oxygen <=> Protoporphyrin + 3 Hydrogen peroxide (R03222, EC 1.3.3.4). Catalysed by protoporphyrinogen/coproporphyrinogen III oxidase: hemG (QP939_49135).
(10) Protoporphyrin <=> Heme. Reaction R00310.

[Reaction sequence 7 (genes listed for only part of it)]
(1) D-Glyceraldehyde 3-phosphate + Pyruvate <=> 1-Deoxy-D-xylulose 5-phosphate. Pyruvate + D-Glyceraldehyde 3-phosphate <=> 1-Deoxy-D-xylulose 5-phosphate + CO2 (R05636, EC 2.2.1.7). Catalysed by 1-deoxy-D-xylulose-5-phosphate synthase: dxs (QP939_49260).
(2) 1-Deoxy-D-xylulose 5-phosphate <=> 2-C-Methyl-D-erythritol 4-phosphate. 2-C-Methyl-D-erythritol 4-phosphate + NADP+ <=> 1-Deoxy-D-xylulose 5-phosphate + NADPH + H+ (R05688, EC 1.1.1.267). Catalysed by 1-deoxy-D-xylulose-5-phosphate reductoisomerase: dxr (QP939_00525).
(3) 2-C-Methyl-D-erythritol 4-phosphate <=> 4-(Cytidine 5'-diphospho)-2-C-methyl-D-erythritol. Reaction R05633.
(4) 4-(Cytidine 5'-diphospho)-2-C-methyl-D-erythritol <=> 2-Phospho-4-(cytidine 5'-diphospho)-2-C-methyl-D-erythritol. Reaction R05634.
(5) 2-Phospho-4-(cytidine 5'-diphospho)-2-C-methyl-D-erythritol <=> 2-C-Methyl-D-erythritol 2,4-cyclodiphosphate. 2-Phospho-4-(cytidine 5'-diphospho)-2-C-methyl-D-erythritol <=> 2-C-Methyl-D-erythritol 2,4-cyclodiphosphate + CMP (R05637, EC 4.6.1.12). Catalysed by 2-C-methyl-D-erythritol 2,4-cyclodiphosphate synthase: ispF (QP939_17365).
(6) 2-C-Methyl-D-erythritol 2,4-cyclodiphosphate <=> 1-Hydroxy-2-methyl-2-butenyl 4-diphosphate. 2-C-Methyl-D-erythritol 2,4-cyclodiphosphate + 2 Reduced ferredoxin <=> 1-Hydroxy-2-methyl-2-butenyl 4-diphosphate + H2O + 2 Oxidized ferredoxin (R08689, EC 1.17.7.1). Catalysed by (E)-4-hydroxy-3-methylbut-2-enyl-diphosphate synthase: ispG (QP939_00515). Alternatively: 1-Hydroxy-2-methyl-2-butenyl 4-diphosphate + H2O + Oxidized flavodoxin <=> 2-C-Methyl-D-erythritol 2,4-cyclodiphosphate + Reduced flavodoxin (R10859, EC 1.17.7.3). Catalysed by (E)-4-hydroxy-3-methylbut-2-enyl-diphosphate synthase: ispG.
(7) 1-Hydroxy-2-methyl-2-butenyl 4-diphosphate <=> Isopentenyl diphosphate. Reaction R05884.
(8) Isopentenyl diphosphate <=> Dimethylallyl diphosphate (R01123, EC 5.3.3.2). Catalysed by isopentenyl-diphosphate Delta-isomerase: idi (QP939_15705).

[Reaction sequence 8]
(1) beta-D-Glucose 6-phosphate <=> D-Glucono-1,5-lactone 6-phosphate. beta-D-Glucose 6-phosphate + NADP+ <=> D-Glucono-1,5-lactone 6-phosphate + NADPH + H+ (R02736, EC 1.1.1.363, 1.1.1.49). Catalysed by glucose-6-phosphate 1-dehydrogenase: zwf (QP939_48315). Alternatively: beta-D-Glucose 6-phosphate + NAD+ <=> D-Glucono-1,5-lactone 6-phosphate + NADH + H+ (R10907, EC 1.1.1.363). Catalysed by glucose-6-phosphate 1-dehydrogenase: zwf.
(2) D-Glucono-1,5-lactone 6-phosphate <=> 6-Phospho-D-gluconate. D-Glucono-1,5-lactone 6-phosphate + H2O <=> 6-Phospho-D-gluconate (R02035, EC 3.1.1.31). Catalysed by 6-phosphogluconolactonase: pgl (QP939_48325); 6-phosphogluconolactonase: QP939_15285.
(3) 6-Phospho-D-gluconate <=> D-Ribulose 5-phosphate. 6-Phospho-D-gluconate + NADP+ <=> D-Ribulose 5-phosphate + CO2 + NADPH + H+ (R01528, EC 1.1.1.44). Catalysed by 6-phosphogluconate dehydrogenase: gndA (QP939_10460), gnd (QP939_13620). Alternatively: 6-Phospho-D-gluconate + NAD+ <=> D-Ribulose 5-phosphate + CO2 + NADH + H+ (R10221, EC 1.1.1.343). Catalysed by 6-phosphogluconate dehydrogenase: gndA, gnd.

[Reaction sequence 9 (genes listed for only part of it)]
(1) Xanthine <=> Urate. Xanthine + NAD+ + H2O <=> Urate + NADH + H+ (R02103, EC 1.17.1.4). Catalysed by xanthine dehydrogenase YagR molybdenum-binding subunit: QP939_31815; xanthine dehydrogenase YagS FAD-binding subunit: QP939_31820.
(2) Urate <=> 5-Hydroxyisourate. Urate + Oxygen + H2O <=> 5-Hydroxyisourate + Hydrogen peroxide (R02106, EC 1.7.3.3). Catalysed by urate oxidase: pucL (QP939_01205).
(3) 5-Hydroxyisourate <=> 5-Hydroxy-2-oxo-4-ureido-2,5-dihydro-1H-imidazole-5-carboxylate. 5-Hydroxyisourate + H2O <=> 5-Hydroxy-2-oxo-4-ureido-2,5-dihydro-1H-imidazole-5-carboxylate (R06601, EC 3.5.2.17). Catalysed by 5-hydroxyisourate hydrolase: uraH (QP939_01200).
(4) 5-Hydroxy-2-oxo-4-ureido-2,5-dihydro-1H-imidazole-5-carboxylate <=> (S)-Allantoin. Reaction R06604.
(5) (S)-Allantoin <=> Allantoate. (S)-Allantoin + H2O <=> Allantoate (R02425, EC 3.5.2.5). Catalysed by allantoinase: allB (QP939_01185).
(6) Allantoate <=> Urea. Allantoate + H2O <=> (S)-Ureidoglycolate + Urea (R02422, EC 3.5.3.4). Catalysed by allantoicase: alc (QP939_01180).

[Reaction sequence 10 (genes listed for only part of it)]
(1) UDP <=> dUDP. Reaction R02018.
(2) dUDP <=> dUTP. ATP + dUDP <=> ADP + dUTP (R02331, EC 2.7.4.6). Catalysed by nucleoside-diphosphate kinase: ndk (QP939_29680).
(3) dUTP <=> dUMP. dUTP + H2O <=> dUMP + Diphosphate (R02100, EC 3.6.1.23). Catalysed by dUTP diphosphatase: dut (QP939_49325).
(4) dUMP <=> dTMP. 5,10-Methylenetetrahydrofolate + dUMP + NADPH + H+ <=> Tetrahydrofolate + dTMP + NADP+ (R06613, EC 2.1.1.148). Catalysed by thymidylate synthase (FAD): thyX (QP939_31055).
(5) dTMP <=> dTDP. ATP + dTMP <=> ADP + dTDP (R02094, EC 2.7.4.9). Catalysed by dTMP kinase: QP939_04010, QP939_16845, QP939_22590.
(6) dTDP <=> dTTP. ATP + dTDP <=> ADP + dTTP (R02093, EC 2.7.4.6). Catalysed by nucleoside-diphosphate kinase: ndk.

[Reaction sequence 11 (genes listed for only part of it)]
(1) Oxaloacetate + Acetyl-CoA <=> Citrate. Citrate + CoA <=> Acetyl-CoA + H2O + Oxaloacetate (R00351, EC 2.3.3.1). Catalysed by citrate synthase: QP939_18690, QP939_39650.
(2) Citrate <=> Isocitrate. Citrate <=> cis-Aconitate + H2O (R01325, EC 4.2.1.3). Catalysed by aconitate hydratase A / 2-methylisocitrate dehydratase: acnA (QP939_39150), acnA (QP939_45160). Then: Isocitrate <=> cis-Aconitate + H2O (R01900, EC 4.2.1.3). Catalysed by aconitate hydratase A / 2-methylisocitrate dehydratase: acnA. Alternatively: Citrate <=> Isocitrate (R01324, EC 4.2.1.3). Catalysed by aconitate hydratase A / 2-methylisocitrate dehydratase: acnA.
(3) Isocitrate <=> 2-Oxoglutarate. Reaction R01899 then R00268 or R00267 or R00709.

[Reaction sequence 12]
(1) beta-D-Glucose 6-phosphate <=> D-Glucono-1,5-lactone 6-phosphate. Reaction R02736 (zwf), as in step 1 of reaction sequence 8.
(2) D-Glucono-1,5-lactone 6-phosphate <=> 6-Phospho-D-gluconate. Reaction R02035 (pgl, QP939_15285), as in step 2 of reaction sequence 8.
(3) 6-Phospho-D-gluconate <=> 2-Dehydro-3-deoxy-6-phospho-D-gluconate. 6-Phospho-D-gluconate <=> 2-Dehydro-3-deoxy-6-phospho-D-gluconate + H2O (R02036, EC 4.2.1.12). Catalysed by phosphogluconate dehydratase: edd (QP939_50725).
(4) 2-Dehydro-3-deoxy-6-phospho-D-gluconate <=> D-Glyceraldehyde 3-phosphate + Pyruvate (R05605, EC 4.1.2.14). Catalysed by 2-dehydro-3-deoxyphosphogluconate aldolase / (4S)-4-hydroxy-2-oxoglutarate aldolase: QP939_15290.

[Reaction sequence 13]
(1) Octanoyl-[acp] <=> [Lipoyl-carrier protein E2]-N6-octanoyl-L-lysine. Octanoyl-[acp] + Lipoyl-carrier protein E2 <=> [Lipoyl-carrier protein E2]-N6-octanoyl-L-lysine + Acyl-carrier protein (R12427, EC 2.3.1.181). Catalysed by lipoyl(octanoyl) transferase: lipB (QP939_51685).
(2) [Lipoyl-carrier protein E2]-N6-octanoyl-L-lysine <=> Enzyme N6-(dihydrolipoyl)lysine. [Lipoyl-carrier protein E2]-N6-octanoyl-L-lysine + [Fe-S] cluster scaffold protein carrying a [4Fe-4S]2+ cluster + 2 S-Adenosyl-L-methionine + 2 Reduced [2Fe-2S] ferredoxin + 8 H+ <=> Enzyme N6-(dihydrolipoyl)lysine + [Fe-S] cluster scaffold protein + 2 Hydrogen sulfide + 4 Fe2+ + 2 L-Methionine + 2 5'-Deoxyadenosine + 2 Oxidized [2Fe-2S] ferredoxin (R12423, EC 2.8.1.8). Catalysed by lipoyl synthase: lipA (QP939_01810), lipA (QP939_51710).
(3) From the substrate of step 1: Octanoyl-[acp] <=> [Glycine cleavage system H]-N6-octanoyl-L-lysine. Octanoyl-[acp] + Glycine cleavage system H <=> [Glycine cleavage system H]-N6-octanoyl-L-lysine + Acyl-carrier protein (R12428, EC 2.3.1.181). Catalysed by lipoyl(octanoyl) transferase: lipB.
(4) [Glycine cleavage system H]-N6-octanoyl-L-lysine <=> Dihydrolipoylprotein. [Glycine cleavage system H]-N6-octanoyl-L-lysine + [Fe-S] cluster scaffold protein carrying a [4Fe-4S]2+ cluster + 2 S-Adenosyl-L-methionine + 2 Reduced [2Fe-2S] ferredoxin + 8 H+ <=> Dihydrolipoylprotein + [Fe-S] cluster scaffold protein + 2 Hydrogen sulfide + 4 Fe2+ + 2 L-Methionine + 2 5'-Deoxyadenosine + 2 Oxidized [2Fe-2S] ferredoxin (R12424, EC 2.8.1.8). Catalysed by lipoyl synthase: lipA.

[Reaction sequence 14 (genes listed for only part of it)]
(1) D-Fructose 6-phosphate <=> D-Glucosamine 6-phosphate. Reaction R00768.
(2) D-Glucosamine 6-phosphate <=> alpha-D-Glucosamine 1-phosphate. alpha-D-Glucosamine 1-phosphate <=> D-Glucosamine 6-phosphate (R02060, EC 5.4.2.10). Catalysed by phosphoglucosamine mutase: glmM (QP939_08955).
(3) alpha-D-Glucosamine 1-phosphate <=> N-Acetyl-alpha-D-glucosamine 1-phosphate. Acetyl-CoA + alpha-D-Glucosamine 1-phosphate <=> CoA + N-Acetyl-alpha-D-glucosamine 1-phosphate (R05332, EC 2.3.1.157). Catalysed by bifunctional UDP-N-acetylglucosamine pyrophosphorylase / glucosamine-1-phosphate N-acetyltransferase: glmU (QP939_21405).
(4) N-Acetyl-alpha-D-glucosamine 1-phosphate <=> UDP-N-acetyl-alpha-D-glucosamine. UTP + N-Acetyl-alpha-D-glucosamine 1-phosphate <=> Diphosphate + UDP-N-acetyl-alpha-D-glucosamine (R00416, EC 2.7.7.23). Catalysed by bifunctional UDP-N-acetylglucosamine pyrophosphorylase / glucosamine-1-phosphate N-acetyltransferase: glmU.
(5) UDP-N-acetyl-alpha-D-glucosamine <=> UDP-N-acetyl-3-(1-carboxyvinyl)-D-glucosamine. Phosphoenolpyruvate + UDP-N-acetyl-alpha-D-glucosamine <=> UDP-N-acetyl-3-(1-carboxyvinyl)-D-glucosamine + Orthophosphate (R00660, EC 2.5.1.7). Catalysed by UDP-N-acetylglucosamine 1-carboxyvinyltransferase: murA (QP939_23775).
(6) UDP-N-acetyl-3-(1-carboxyvinyl)-D-glucosamine <=> UDP-N-acetylmuramate. Reaction R03191 or R03192.

[Reaction sequence 15]
(1) 3-Phospho-D-glycerate <=> 3-Phosphonooxypyruvate. 3-Phospho-D-glycerate + NAD+ <=> 3-Phosphonooxypyruvate + NADH + H+ (R01513, EC 1.1.1.95). Catalysed by D-3-phosphoglycerate dehydrogenase / 2-oxoglutarate reductase: serA (QP939_02370).
(2) 3-Phosphonooxypyruvate <=> O-Phospho-L-serine. O-Phospho-L-serine + 2-Oxoglutarate <=> 3-Phosphonooxypyruvate + L-Glutamate (R04173, EC 2.6.1.52). Catalysed by phosphoserine aminotransferase: serC (QP939_18640).
(3) O-Phospho-L-serine <=> L-Serine. O-Phospho-L-serine + H2O <=> L-Serine + Orthophosphate (R00582, EC 3.1.3.3). Catalysed by phosphoserine phosphatase: serB (QP939_24005).

[Reaction sequence 16]
(1) Dimethylallyl diphosphate + Isopentenyl diphosphate <=> Geranyl diphosphate. Dimethylallyl diphosphate + Isopentenyl diphosphate <=> Diphosphate + Geranyl diphosphate (R01658, EC 2.5.1.1). Catalysed by geranylgeranyl diphosphate synthase, type I: QP939_37030.
(2) Geranyl diphosphate + Isopentenyl diphosphate <=> trans,trans-Farnesyl diphosphate. Geranyl diphosphate + Isopentenyl diphosphate <=> Diphosphate + trans,trans-Farnesyl diphosphate (R02003, EC 2.5.1.10). Catalysed by geranylgeranyl diphosphate synthase, type I: QP939_37030.
(3) trans,trans-Farnesyl diphosphate + Isopentenyl diphosphate <=> Geranylgeranyl diphosphate. trans,trans-Farnesyl diphosphate + Isopentenyl diphosphate <=> Diphosphate + Geranylgeranyl diphosphate (R02061, EC 2.5.1.29). Catalysed by geranylgeranyl diphosphate synthase, type I: QP939_37030.

[Reaction sequence 17 (genes listed for only part of it)]
(1) L-Aspartate <=> 4-Phospho-L-aspartate. Reaction R00480.
(2) 4-Phospho-L-aspartate <=> L-Aspartate 4-semialdehyde. Reaction R02291.
(3) L-Aspartate 4-semialdehyde <=> L-2,4-Diaminobutanoate. L-Glutamate + L-Aspartate 4-semialdehyde <=> 2-Oxoglutarate + L-2,4-Diaminobutanoate (R06977, EC 2.6.1.76). Catalysed by diaminobutyrate-2-oxoglutarate transaminase: ectB (QP939_17910).
(4) L-2,4-Diaminobutanoate <=> N(gamma)-Acetyldiaminobutyrate. L-2,4-Diaminobutanoate + Acetyl-CoA <=> N(gamma)-Acetyldiaminobutyrate + CoA (R06978, EC 2.3.1.178). Catalysed by L-2,4-diaminobutyric acid acetyltransferase: ectA (QP939_17905).
(5) N(gamma)-Acetyldiaminobutyrate <=> Ectoine. N(gamma)-Acetyldiaminobutyrate <=> H2O + Ectoine (R06979, EC 4.2.1.108). Catalysed by L-ectoine synthase: QP939_17915.

[Reaction sequence 18 (genes listed for only part of it)]
(1) D-Ribulose 5-phosphate + Formaldehyde <=> D-arabino-Hex-3-ulose 6-phosphate (R05338, EC 4.1.2.43). Catalysed by 3-hexulose-6-phosphate synthase: hxlA (QP939_04950), hxlA (QP939_05045).
(2) D-arabino-Hex-3-ulose 6-phosphate <=> D-Fructose 6-phosphate (R05339, EC 5.3.1.27). Catalysed by 6-phospho-3-hexuloisomerase: hxlB (QP939_04940).
(3) D-Fructose 6-phosphate <=> D-Fructose 1,6-bisphosphate. Reaction R00756.
(4) D-Fructose 1,6-bisphosphate <=> D-Glyceraldehyde 3-phosphate. Reaction R01068 (fbaA, QP939_33980), as in step 4 of reaction sequence 4.

[Reaction sequence 19 (genes listed for only part of it)]
(1) L-Valine <=> 3-Methyl-2-oxobutanoic acid. Reaction R01214.
(2) 3-Methyl-2-oxobutanoic acid <=> 2-Dehydropantoate. 5,10-Methylenetetrahydrofolate + 3-Methyl-2-oxobutanoic acid + H2O <=> Tetrahydrofolate + 2-Dehydropantoate (R01226, EC 2.1.2.11). Catalysed by 3-methyl-2-oxobutanoate hydroxymethyltransferase: panB (QP939_06485).
(3) 2-Dehydropantoate <=> (R)-Pantoate. Reaction R02472.

The pathway described above: Metabolic pathways - Amycolatopsis nalaikhensis
KEGG pathway anw01100
Class: Pathway map
